One subsystem of KBase model GCF_000550805.1, a genome-scale metabolic model of Corynebacterium vitaeruminis DSM 20294: 12 reactions and 13 genes.
The model file names no subsystems; reactions are grouped by the subsystem or pathway that their identifiers have in BiGG, VMH, KEGG or MetaCyc, so a group may be only a fragment of its pathway.

1. (S)-1-pyrroline-5-carboxylate:NAD+ oxidoreductase, EC 1.5.1.12
   2 H2O + NAD + 1-Pyrroline-5-carboxylate <=> NADH + L-Glutamate + H+  (cytosol)
   Genes: B843_RS08285

2. L-glutamine:D-fructose-6-phosphate isomerase (deaminating), EC 2.6.1.16
   L-Glutamine + D-fructose-6-phosphate <=> L-Glutamate + D-Glucosamine phosphate  (cytosol)
   Genes: B843_RS09515

3. 4-Aminobutanoate:2-oxoglutarate aminotransferase, EC 2.6.1.19
   2-Oxoglutarate + GABA <=> L-Glutamate + 4-Oxobutanoate  (cytosol)
   Genes: B843_RS11890

4. L-Glutamate:ammonia ligase (ADP-forming), EC 6.3.1.2
   ATP + NH3 + L-Glutamate => ADP + Phosphate + L-Glutamine + H+  (cytosol)
   Genes: B843_RS09375 and B843_RS09300

5. L-Glutamate:NADP+ oxidoreductase (transaminating), EC 1.4.1.13
   NADP + 2 L-Glutamate <=> NADPH + 2-Oxoglutarate + L-Glutamine + H+  (cytosol)
   Genes: B843_RS09310 and B843_RS09315

6. L-Glutamate:NADP+ oxidoreductase (deaminating), EC 1.4.1.3, 1.4.1.4
   H2O + NADP + L-Glutamate <=> NADPH + NH3 + 2-Oxoglutarate + H+  (cytosol)
   Genes: B843_RS08720

7. L-aspartate:L-glutamine amido-ligase (AMP-forming), EC 6.3.5.4
   H2O + ATP + L-Aspartate + L-Glutamine => PPi + AMP + L-Glutamate + 2 H+ + L-Asparagine  (cytosol)

8. L-Asparagine amidohydrolase, EC 3.5.1.1, 3.5.1.38
   H2O + L-Asparagine => NH3 + L-Aspartate  (cytosol)
   Genes: B843_RS08975

9. L-Citrulline:L-aspartate ligase (AMP-forming), EC 6.3.4.5
   ATP + L-Aspartate + Citrulline <=> PPi + AMP + 2 H+ + L-Argininosuccinate  (cytosol)
   Genes: B843_RS06635

10. 2-(Nomega-L-arginino)succinate arginine-lyase (fumarate-forming), EC 4.3.2.1
   L-Argininosuccinate <=> L-Arginine + Fumarate  (cytosol)
   Genes: B843_RS06640

11. L-Aspartate ammonia-lyase, EC 3.5.1.38, 4.3.1.1
   L-Aspartate <=> NH3 + Fumarate  (cytosol)
   Genes: B843_RS07125

12. L-Alanine:NAD+ oxidoreductase (deaminating), EC 1.4.1.1
   H2O + NAD + L-Alanine <=> NADH + NH3 + Pyruvate + H+  (cytosol)
   Genes: B843_RS10165

Subsystem: Alanine, aspartate and glutamate metabolism